One subsystem of Salinibacter_ruber_DSM_13855_SEED_model (yw595/SEED), a genome-scale metabolic model of Salinibacter ruber DSM 13855: 7 reactions and 8 genes.

1. N2-Acetyl-L-ornithine:2-oxoglutarate aminotransferase, EC 2.6.1.11
   2-Oxoglutarate + N-Acetylornithine ⇌ L-Glutamate + 2-Acetamido-5-oxopentanoate  (cytosol)
   Genes: peg.2099

2. N2-Acetyl-L-ornithine amidohydrolase, EC 3.5.1.16
   H2O + N-Acetylornithine ⇌ Acetate + Ornithine  (cytosol)
   Genes: peg.2645

3. Carbamoyl-phosphate:L-ornithine carbamoyltransferase, EC 2.1.3.3
   Ornithine + Carbamoylphosphate → Phosphate + 2 H+ + Citrulline  (cytosol)
   Genes: peg.2100

4. L-Citrulline:L-aspartate ligase (AMP-forming), EC 6.3.4.5
   ATP + L-Aspartate + Citrulline ⇌ PPi + AMP + L-Argininosuccinate  (cytosol)
   Genes: peg.2096

5. N-(L-Argininosuccinate) arginie-lyase, EC 4.3.2.1
   L-Argininosuccinate ⇌ L-Arginine + Fumarate  (cytosol)
   Genes: peg.2103

6. ATP:N-acetyl-L-glutamate 5-phosphotransferase, EC 2.7.2.8
   ATP + H+ + N-Acetyl-L-glutamate ⇌ ADP + n-acetylglutamyl-phosphate  (cytosol)
   Genes: (peg.1637) or (peg.2101)

7. N-Acetyl-L-glutamate-5-semialdehyde:NADP+ 5-oxidoreductase, EC 1.2.1.38
   NADPH + n-acetylglutamyl-phosphate → NADP + Phosphate + 2-Acetamido-5-oxopentanoate  (cytosol)
   Genes: peg.2098

Subsystem: Arginine Biosynthesis